A KEGG organism pathway
Organism: Flagellimonas oceani (Prokaryotes > Bacteria > Bacteroidota > Flagellimonas)
Genes are placed on KEGG's reference pathway by orthology. The organism may not use every step.

Reaction sequence 1
1) Pyruvate => (S)-2-Acetolactate. (S)-2-Acetolactate + CO2 <=> 2 Pyruvate (R00226, EC 2.2.1.6). Catalysed by acetolactate synthase I/II/III large subunit: GVT53_04215, ilvB (GVT53_08170); acetolactate synthase I/III small subunit: ilvN (GVT53_08160).
2) (S)-2-Acetolactate <=> 3-Hydroxy-3-methyl-2-oxobutanoic acid (R05071, EC 1.1.1.86). Catalysed by ketol-acid reductoisomerase: ilvC (GVT53_08155).
3) 3-Hydroxy-3-methyl-2-oxobutanoic acid => (R)-2,3-Dihydroxy-3-methylbutanoate. (R)-2,3-Dihydroxy-3-methylbutanoate + NADP+ <=> 3-Hydroxy-3-methyl-2-oxobutanoic acid + NADPH + H+ (R04440, EC 1.1.1.86). Catalysed by ketol-acid reductoisomerase: ilvC.
- Alternative to steps 2-3: (S)-2-Acetolactate => (R)-2,3-Dihydroxy-3-methylbutanoate. (R)-2,3-Dihydroxy-3-methylbutanoate + NADP+ <=> (S)-2-Acetolactate + NADPH + H+ (R04439, EC 1.1.1.86). Catalysed by ketol-acid reductoisomerase: ilvC.
4) (R)-2,3-Dihydroxy-3-methylbutanoate => 3-Methyl-2-oxobutanoic acid. (R)-2,3-Dihydroxy-3-methylbutanoate <=> 3-Methyl-2-oxobutanoic acid + H2O (R04441, EC 4.2.1.9). Catalysed by dihydroxy-acid dehydratase: ilvD (GVT53_08175).
5) 3-Methyl-2-oxobutanoic acid <=> L-Valine. L-Valine + 2-Oxoglutarate <=> 3-Methyl-2-oxobutanoic acid + L-Glutamate (R01214, EC 2.6.1.42). Catalysed by branched-chain amino acid aminotransferase: GVT53_06590, GVT53_11725.
6) New starting compound: 2-Oxobutanoate => (S)-2-Aceto-2-hydroxybutanoate. Pyruvate + 2-Oxobutanoate <=> (S)-2-Aceto-2-hydroxybutanoate + CO2 (R08648, EC 2.2.1.6). Catalysed by acetolactate synthase I/II/III large subunit: GVT53_04215, ilvB; acetolactate synthase I/III small subunit: ilvN.
7) (S)-2-Aceto-2-hydroxybutanoate <=> (R)-3-Hydroxy-3-methyl-2-oxopentanoate (R05069, EC 1.1.1.86). Catalysed by ketol-acid reductoisomerase: ilvC.
8) (R)-3-Hydroxy-3-methyl-2-oxopentanoate => (R)-2,3-Dihydroxy-3-methylpentanoate. (R)-2,3-Dihydroxy-3-methylpentanoate + NADP+ <=> (R)-3-Hydroxy-3-methyl-2-oxopentanoate + NADPH + H+ (R05068, EC 1.1.1.86). Catalysed by ketol-acid reductoisomerase: ilvC.
9) (R)-2,3-Dihydroxy-3-methylpentanoate => (S)-3-Methyl-2-oxopentanoic acid. (R)-2,3-Dihydroxy-3-methylpentanoate <=> (S)-3-Methyl-2-oxopentanoic acid + H2O (R05070, EC 4.2.1.9). Catalysed by dihydroxy-acid dehydratase: ilvD.
10) (S)-3-Methyl-2-oxopentanoic acid <=> L-Isoleucine. L-Isoleucine + 2-Oxoglutarate <=> (S)-3-Methyl-2-oxopentanoic acid + L-Glutamate (R02199, EC 2.6.1.42). Catalysed by branched-chain amino acid aminotransferase: GVT53_06590, GVT53_11725.

Reaction sequence 2
1) Oxaloacetate + Acetyl-CoA => Citrate. Citrate + CoA <=> Acetyl-CoA + H2O + Oxaloacetate (R00351, EC 2.3.3.1). Catalysed by citrate synthase: GVT53_13435.
2) Citrate => Isocitrate. Citrate <=> cis-Aconitate + H2O (R01325, EC 4.2.1.3). Catalysed by aconitate hydratase A / 2-methylisocitrate dehydratase: GVT53_02005. Then: Isocitrate <=> cis-Aconitate + H2O (R01900, EC 4.2.1.3). Catalysed by aconitate hydratase A / 2-methylisocitrate dehydratase: GVT53_02005. Alternatively: Citrate <=> Isocitrate (R01324, EC 4.2.1.3). Catalysed by aconitate hydratase A / 2-methylisocitrate dehydratase: GVT53_02005.
3) Isocitrate => 2-Oxoglutarate. Isocitrate + NADP+ <=> Oxalosuccinate + NADPH + H+ (R01899, EC 1.1.1.42). Catalysed by isocitrate dehydrogenase: GVT53_08885. Then: Oxalosuccinate <=> 2-Oxoglutarate + CO2 (R00268, EC 1.1.1.42). Catalysed by isocitrate dehydrogenase: GVT53_08885. Alternatively: Isocitrate + NADP+ <=> 2-Oxoglutarate + CO2 + NADPH + H+ (R00267, EC 1.1.1.42). Catalysed by isocitrate dehydrogenase: GVT53_08885.

Reaction sequence 3
1) Pyruvate => (R)-2-Methylmalate. Acetyl-CoA + Pyruvate + H2O <=> (R)-2-Methylmalate + CoA (R07399, EC 2.3.3.21). Catalysed by (R)-citramalate synthase: GVT53_08135.
2) (R)-2-Methylmalate => 2-Methylmaleate. (R)-2-Methylmalate <=> 2-Methylmaleate + H2O (R03896, EC 4.2.1.35). Catalysed by 3-isopropylmalate/(R)-2-methylmalate dehydratase large subunit: leuC (GVT53_08125); 3-isopropylmalate/(R)-2-methylmalate dehydratase small subunit: leuD (GVT53_08130).
3) 2-Methylmaleate => D-erythro-3-Methylmalate. 2-Methylmaleate + H2O <=> D-erythro-3-Methylmalate (R03898, EC 4.2.1.35). Catalysed by 3-isopropylmalate/(R)-2-methylmalate dehydratase large subunit: leuC; 3-isopropylmalate/(R)-2-methylmalate dehydratase small subunit: leuD.
4) D-erythro-3-Methylmalate => 2-Oxobutanoate. 2-Oxobutanoate + CO2 + NADH + H+ <=> D-erythro-3-Methylmalate + NAD+ (R00994, EC 1.1.1.85). Catalysed by 3-isopropylmalate dehydrogenase: leuB (GVT53_08140), leuB (GVT53_08480).

Reaction sequence 4
1) 3-Methyl-2-oxobutanoic acid + Acetyl-CoA => alpha-Isopropylmalate. alpha-Isopropylmalate + CoA <=> Acetyl-CoA + 3-Methyl-2-oxobutanoic acid + H2O (R01213, EC 2.3.3.13). Catalysed by 2-isopropylmalate synthase: GVT53_08475.
2) alpha-Isopropylmalate => (2R,3S)-3-Isopropylmalate. alpha-Isopropylmalate <=> 2-Isopropylmaleate + H2O (R03968, EC 4.2.1.33). Catalysed by 3-isopropylmalate/(R)-2-methylmalate dehydratase large subunit: leuC; 3-isopropylmalate/(R)-2-methylmalate dehydratase small subunit: leuD. Then: (2R,3S)-3-Isopropylmalate <=> 2-Isopropylmaleate + H2O (R04001, EC 4.2.1.33). Catalysed by 3-isopropylmalate/(R)-2-methylmalate dehydratase large subunit: leuC; 3-isopropylmalate/(R)-2-methylmalate dehydratase small subunit: leuD.
3) (2R,3S)-3-Isopropylmalate => 4-Methyl-2-oxopentanoate. (2R,3S)-3-Isopropylmalate + NAD+ <=> (2S)-2-Isopropyl-3-oxosuccinate + NADH + H+ (R04426, EC 1.1.1.85). Catalysed by 3-isopropylmalate dehydrogenase: leuB. Then: 4-Methyl-2-oxopentanoate + CO2 <=> (2S)-2-Isopropyl-3-oxosuccinate (R01652). Non-enzymatic.

Reaction sequence 5 (genes listed for only part of it)
1) L-Glutamate => N-Acetyl-L-glutamate. Reaction R00259. No gene is listed for this step.
2) N-Acetyl-L-glutamate => N-Acetyl-L-glutamate 5-phosphate. ATP + N-Acetyl-L-glutamate <=> ADP + N-Acetyl-L-glutamate 5-phosphate (R02649, EC 2.7.2.8). Catalysed by acetylglutamate kinase: argB (GVT53_15075).
3) N-Acetyl-L-glutamate 5-phosphate => N-Acetyl-L-glutamate 5-semialdehyde. N-Acetyl-L-glutamate 5-semialdehyde + Orthophosphate + NADP+ <=> N-Acetyl-L-glutamate 5-phosphate + NADPH + H+ (R03443, EC 1.2.1.38). Catalysed by N-acetyl-gamma-glutamyl-phosphate reductase: GVT53_15055.
4) N-Acetyl-L-glutamate 5-semialdehyde => N-Acetylornithine. N-Acetylornithine + 2-Oxoglutarate <=> N-Acetyl-L-glutamate 5-semialdehyde + L-Glutamate (R02283, EC 2.6.1.11). Catalysed by acetylornithine/N-succinyldiaminopimelate aminotransferase: GVT53_11085, GVT53_15065.
5) N-Acetylornithine => L-Ornithine. N-Acetylornithine + H2O <=> Acetate + L-Ornithine (R00669, EC 3.5.1.16). Catalysed by acetylornithine deacetylase: GVT53_15080.

Further reactions
- L-Aspartate => 4-Phospho-L-aspartate. ATP + L-Aspartate <=> ADP + 4-Phospho-L-aspartate (R00480, EC 2.7.2.4). Catalysed by aspartate kinase: GVT53_19000.
- 4-Phospho-L-aspartate => L-Aspartate 4-semialdehyde. L-Aspartate 4-semialdehyde + Orthophosphate + NADP+ <=> 4-Phospho-L-aspartate + NADPH + H+ (R02291, EC 1.2.1.11). Catalysed by aspartate-semialdehyde dehydrogenase: GVT53_16585.
- Links 2-Oxoglutarate + L-Phenylalanine and L-Glutamate + Phenylpyruvate. L-Phenylalanine + 2-Oxoglutarate <=> Phenylpyruvate + L-Glutamate (R00694, EC 2.6.1.1). Catalysed by aspartate aminotransferase: GVT53_01090, GVT53_01385.
- Links 2-Oxoglutarate + L-Tyrosine and L-Glutamate + 3-(4-Hydroxyphenyl)pyruvate. L-Tyrosine + 2-Oxoglutarate <=> 3-(4-Hydroxyphenyl)pyruvate + L-Glutamate (R00734, EC 2.6.1.1). Catalysed by aspartate aminotransferase: GVT53_01090, GVT53_01385.
- 2-Oxoglutarate => Succinyl-CoA. 2-Oxoglutarate + CoA + NAD+ <=> Succinyl-CoA + CO2 + NADH + H+ (R08549, EC 1.2.1.105). Catalysed by 2-oxoglutarate dehydrogenase E1 component: GVT53_20420; dihydrolipoyl dehydrogenase: lpdA (GVT53_03385), lpdA (GVT53_08245); 2-oxoglutarate dehydrogenase E2 component (dihydrolipoamide succinyltransferase): GVT53_01905, odhB (GVT53_20425).
- 2-Oxoadipate => Glutaryl-CoA. 2-Oxoadipate + CoA + NAD+ <=> Glutaryl-CoA + CO2 + NADH + H+ (R01933, EC 1.2.1.-). Catalysed by dihydrolipoyl dehydrogenase: lpdA; 2-oxoglutarate dehydrogenase E2 component (dihydrolipoamide succinyltransferase): GVT53_01905, odhB.
- Pyruvate => Acetyl-CoA. Pyruvate + CoA + NAD+ <=> Acetyl-CoA + CO2 + NADH + H+ (R00209, EC 1.2.1.104). Catalysed by pyruvate dehydrogenase E1 component subunit alpha: pdhA (GVT53_13855); pyruvate dehydrogenase E1 component subunit beta: GVT53_00300; dihydrolipoyl dehydrogenase: lpdA; pyruvate dehydrogenase E2 component (dihydrolipoyllysine-residue acetyltransferase): GVT53_13850.
- 3-Methyl-2-oxobutanoic acid => 2-Methylpropanoyl-CoA. 3-Methyl-2-oxobutanoic acid + CoA + NAD+ <=> 2-Methylpropanoyl-CoA + CO2 + NADH + H+ (R01210, EC 1.2.1.25). Catalysed by dihydrolipoyl dehydrogenase: lpdA; 2-oxoisovalerate dehydrogenase E1 component: GVT53_07835.
- 2-Oxobutanoate <=> (S)-2-Aminobutanoate. (S)-2-Aminobutanoate + 2-Oxoglutarate <=> 2-Oxobutanoate + L-Glutamate (R10991, EC 2.6.1.42). Catalysed by branched-chain amino acid aminotransferase: GVT53_06590, GVT53_11725.
- (S)-3-Methyl-2-oxopentanoic acid => (S)-2-Methylbutanoyl-CoA. (S)-3-Methyl-2-oxopentanoic acid + CoA + NAD+ <=> (S)-2-Methylbutanoyl-CoA + CO2 + NADH + H+ (R03171, EC 1.2.1.25). Catalysed by dihydrolipoyl dehydrogenase: lpdA; 2-oxoisovalerate dehydrogenase E1 component: GVT53_07835.
- Oxaloacetate <=> L-Aspartate. L-Aspartate + 2-Oxoglutarate <=> Oxaloacetate + L-Glutamate (R00355, EC 2.6.1.1). Catalysed by aspartate aminotransferase: GVT53_01090, GVT53_01385.
- alpha-Isopropylmalate => (2R,3S)-3-Isopropylmalate. (2R,3S)-3-Isopropylmalate <=> alpha-Isopropylmalate (R10170, EC 4.2.1.33). Catalysed by 3-isopropylmalate/(R)-2-methylmalate dehydratase large subunit: leuC; 3-isopropylmalate/(R)-2-methylmalate dehydratase small subunit: leuD.
- (2R,3S)-3-Isopropylmalate => 4-Methyl-2-oxopentanoate. (2R,3S)-3-Isopropylmalate + NAD+ <=> 4-Methyl-2-oxopentanoate + CO2 + NADH + H+ (R10052, EC 1.1.1.85). Catalysed by 3-isopropylmalate dehydrogenase: leuB.
- 4-Methyl-2-oxopentanoate <=> L-Leucine. L-Leucine + 2-Oxoglutarate <=> 4-Methyl-2-oxopentanoate + L-Glutamate (R01090, EC 2.6.1.42). Catalysed by branched-chain amino acid aminotransferase: GVT53_06590, GVT53_11725.
- 4-Methyl-2-oxopentanoate => 3-Methylbutanoyl-CoA. 4-Methyl-2-oxopentanoate + CoA + NAD+ <=> 3-Methylbutanoyl-CoA + CO2 + NADH + H+ (R01651, EC 1.2.1.25). Catalysed by dihydrolipoyl dehydrogenase: lpdA; 2-oxoisovalerate dehydrogenase E1 component: GVT53_07835.
- 2-(2'-Methylthio)ethylmalic acid <=> 3-(2'-Methylthio)ethylmalic acid (R08620, EC 4.2.1.170). Catalysed by 3-isopropylmalate/(R)-2-methylmalate dehydratase large subunit: leuC.
- Links 2-Oxo-5-methylthiopentanoic acid and Homomethionine. 2-Oxo-5-methylthiopentanoic acid + L-Amino acid <=> Homomethionine + 2-Oxo acid (R08622, EC 2.6.1.-). Catalysed by branched-chain amino acid aminotransferase: GVT53_06590, GVT53_11725.
- 2-(3'-Methylthio)propylmalic acid <=> 3-(3'-Methylthio)propylmalic acid (R08624, EC 4.2.1.170). Catalysed by 3-isopropylmalate/(R)-2-methylmalate dehydratase large subunit: leuC.
- Links 2-Oxo-6-methylthiohexanoic acid and Dihomomethionine. 2-Oxo-6-methylthiohexanoic acid + L-Amino acid <=> Dihomomethionine + 2-Oxo acid (R08626, EC 2.6.1.-). Catalysed by branched-chain amino acid aminotransferase: GVT53_06590, GVT53_11725.
- 2-(4'-Methylthio)butylmalic acid <=> 3-(4'-Methylthio)butylmalic acid (R08628, EC 4.2.1.170). Catalysed by 3-isopropylmalate/(R)-2-methylmalate dehydratase large subunit: leuC.
- 2-(5'-Methylthio)pentylmalic acid <=> 3-(5'-Methylthio)pentylmalic acid (R08634, EC 4.2.1.170). Catalysed by 3-isopropylmalate/(R)-2-methylmalate dehydratase large subunit: leuC.
- 2-(6'-Methylthio)hexylmalic acid <=> 3-(6'-Methylthio)hexylmalic acid (R08641, EC 4.2.1.170). Catalysed by 3-isopropylmalate/(R)-2-methylmalate dehydratase large subunit: leuC.
- 2-(7'-Methylthio)heptylmalic acid <=> 3-(7'-Methylthio)heptylmalic acid (R08645, EC 4.2.1.170). Catalysed by 3-isopropylmalate/(R)-2-methylmalate dehydratase large subunit: leuC.

Name of this pathway: 2-Oxocarboxylic acid metabolism - Flagellimonas oceani
KEGG pathway mut01210
Class: Pathway map

2-Oxocarboxylic acids, also called 2-oxo acids and alpha-keto acids, are the most elementary set of metabolites that includes pyruvate (2-oxopropanoate), 2-oxobutanoate, oxaloacetate (2-oxosuccinate) and 2-oxoglutarate. This diagram illustrates the architecture of chain extension and modification reaction modules for 2-oxocarboxylic acids. The chain extension module RM001 is a tricarboxylic pathway where acetyl-CoA derived carbon is used to extend the chain length by one. The chain modification modules RM002 (including RM032) and RM033, together with a reductive amination step (RC00006 or RC00036), generate basic and branched-chain amino acids, respectively. The modification module RM030 is used in the biosynthesis of glucosinolates, a class of plant secondary metabolites, for conversion to oxime followed by addition of thio-glucose moiety. Furthermore, the chain extension from 2-oxoadipate to 2-oxosuberate is followed by coenzyme B biosynthesis in methonogenic archaea.

Modules complete in this genome
- Valine/isoleucine biosynthesis, pyruvate => valine / 2-oxobutanoate => isoleucine (M00019)
- Citrate cycle, first carbon oxidation, oxaloacetate => 2-oxoglutarate (M00010)
- Citrate cycle, second carbon oxidation, 2-oxoglutarate => oxaloacetate (M00011)
- Isoleucine biosynthesis, pyruvate => 2-oxobutanoate (M00535)
- Leucine biosynthesis, 2-oxoisovalerate => 2-oxoisocaproate (M00432)
- Pyruvate oxidation, pyruvate => acetyl-CoA (M00307)
